One subsystem of SRR9275330.asm1 (Gibbons-Lab/2021_microbiome_course_data), a genome-scale metabolic model of an organism or community that the file does not name: 3 reactions and 1 gene.
The model file names no subsystems; reactions are grouped by the subsystem or pathway that their identifiers have in BiGG, VMH, KEGG or MetaCyc, so a group may be only a fragment of its pathway.

reaction | equation | compartment | EC | gene rule | PMID
Adenosine 5'-phosphosulfate reductase; | Adenosine 5'-phosphosulfate + Reduced thioredoxin -> AMP + 2 H+ + Sulfite + Oxidized thioredoxin | cytosol | 1.8.4.10 | k141_17_14 | -
Metanesulfonate reductase  NADPH2 | Methanethiol + 3 H2O + 3 NADP+ <-> 4 H+ + Methanesulfonate + 3 NADPH | cytosol | 1.8.2.2 | - | -
PAPSSH | 2 H+ + Adenosine 3',5'-bisphosphate + Sulfate <-> H2O + 3'-Phosphoadenylyl sulfate | cytosol | 3.6.2.2 | - | -

Subsystem: Sulfur metabolism